PlantCoreMetabolism v1.3.0 (cropsinsilico/ODE_FBA_Photosynthesis2021): isoleucinebiosynthesisI(fromthreonine)
Organism: an organism or community that the file does not name
6 reactions and 2 genes.

1. THREDEHYD-RXN:Threonine dehydratase (THREDEHYD_RXN_p), EC 4.3.1.19
   L-Threonine -> 2-OXOBUTANOATE + NH3  (plastid)
   Genes: Glyma.10G064000 or Glyma.13G148600

2. ACETOOHBUTSYN-RXN:Acetolactate synthase (ACETOOHBUTSYN_RXN_p), EC 2.2.1.6
   2-OXOBUTANOATE + Pyruvate + H+ -> 2-ACETO-2-HYDROXY-BUTYRATE + CARBON-DIOXIDE  (plastid)

3. ACETOOHBUTREDUCTOISOM-RXN:Ketol-acid reductoisomerase (ACETOOHBUTREDUCTOISOM_RXN_p), EC 1.1.1.86
   H+ + 2-ACETO-2-HYDROXY-BUTYRATE + NADPH -> NADP + 1-KETO-2-METHYLVALERATE  (plastid)

4. DIHYDROXYMETVALDEHYDRAT-RXN:Dihydroxy-acid dehydratase (DIHYDROXYMETVALDEHYDRAT_RXN_p), EC 4.2.1.9
   1-KETO-2-METHYLVALERATE -> H2O + 2-KETO-3-METHYL-VALERATE  (plastid)

5. BRANCHED-CHAINAMINOTRANSFERILEU-RXN:Branched-chain amino acid aminotransferase (BRANCHED_CHAINAMINOTRANSFERILEU_RXN_p), EC 2.6.1.42
   2-KETOGLUTARATE + L-Isoleucine <-> L-Glutamate + 2-KETO-3-METHYL-VALERATE  (plastid)

6. BRANCHED-CHAINAMINOTRANSFERILEU-RXN:Branched-chain amino acid aminotransferase (BRANCHED_CHAINAMINOTRANSFERILEU_RXN_m), EC 2.6.1.42
   2-KETOGLUTARATE + L-Isoleucine <-> 2-KETO-3-METHYL-VALERATE + L-Glutamate  (mitochondrion)

Genes: Glyma.10G064000, Glyma.13G148600